# De Novo Triacylglycerol Biosynthesis TG(16:1(9Z)/22:5(4Z,7Z,10Z,13Z,16Z)/22:6(4Z,7Z,10Z,13Z,16Z,19Z)) (SMP0065784, PW066794)

Organism: Mus musculus
Category: Metabolic

## Steps
1. NADH + Dihydroxyacetone phosphate + Hydrogen Ion => NAD + Glycerol 3-phosphate; enzyme: Glycerol-3-phosphate dehydrogenase [NAD(+)], cytoplasmic (Gpd1)
2. Palmitoleyl-CoA + Glycerol 3-phosphate => Coenzyme A + LPA(16:1(9Z)/0:0); enzyme: Glycerol-3-phosphate acyltransferase 1, mitochondrial (Gpam)
3. Transport: LPA(16:1(9Z)/0:0) [Mitochondrial Outer Membrane] => LPA(16:1(9Z)/0:0) [Endoplasmic Reticulum Membrane]
4. Osbondoyl-CoA + LPA(16:1(9Z)/0:0) => Coenzyme A + PA(16:1(9Z)/22:5(4Z,7Z,10Z,13Z,16Z)); enzyme: 1-acyl-sn-glycerol-3-phosphate acyltransferase beta (Agpat2)
5. PA(16:1(9Z)/22:5(4Z,7Z,10Z,13Z,16Z)) + Water => DG(16:1(9Z)/22:5(4Z,7Z,10Z,13Z,16Z)/0:0) + Phosphate; enzyme: Phosphatidate phosphatase LPIN1 (Lpin1)
6. Docosahexaenoyl-CoA + DG(16:1(9Z)/22:5(4Z,7Z,10Z,13Z,16Z)/0:0) => Coenzyme A + TG(16:1(9Z)/22:5(4Z,7Z,10Z,13Z,16Z)/22:6(4Z,7Z,10Z,13Z,16Z,19Z)); enzyme: Diacylglycerol O-acyltransferase 1 (Dgat1)

## Linked pathways
Glycolysis via Dihydroxyacetone phosphate

## Proteins
Diacylglycerol O-acyltransferase 1 (Dgat1, Q9Z2A7); Glycerol-3-phosphate acyltransferase 1, mitochondrial (Gpam, Q61586); Phosphatidate phosphatase LPIN1 (Lpin1, Q91ZP3); 1-acyl-sn-glycerol-3-phosphate acyltransferase beta (Agpat2, Q8K3K7); Glycerol-3-phosphate dehydrogenase [NAD(+)], cytoplasmic (Gpd1, P13707)

## Metabolites
Coenzyme A; DG(16:1(9Z)/22:5(4Z,7Z,10Z,13Z,16Z)/0:0); Dihydroxyacetone phosphate; Docosahexaenoyl-CoA; Glycerol 3-phosphate; Hydrogen Ion; LPA(16:1(9Z)/0:0); NAD; NADH; Osbondoyl-CoA; PA(16:1(9Z)/22:5(4Z,7Z,10Z,13Z,16Z)); Palmitoleyl-CoA; Phosphate; TG(16:1(9Z)/22:5(4Z,7Z,10Z,13Z,16Z)/22:6(4Z,7Z,10Z,13Z,16Z,19Z)); Water

## Description
A triglyceride (TG, triacylglycerol, TAG, or triacylglyceride) is an ester derived from glycerol and three fatty acids. Triglycerides are the main constituents of body fat in humans and other animals, as well as vegetable fat. They are also present in the blood to enable the bidirectional transference of adipose fat and blood glucose from the liver, and are a major component of human skin oils (Wikipedia). De novo biosynthesis of triglycerides is also known as the phosphatidic acid pathway, and it is mainly associated with the liver and adipose tissue. All membrane-localized enzymes are coloured dark green in the image. First, dihydroxyacetone phosphate (or glycerone phosphate) from glycolysis is used by the cytosolic enzyme glycerol-3-phosphate dehydrogenase [NAD(+)] to synthesize sn-glycerol 3-phosphate. Second, the mitochondrial outer membrane enzyme glycerol-3-phosphate acyltransferase esterifies an acyl-group to the sn-1 position of sn-glycerol 3-phosphate to form 1-acyl-sn-glycerol 3-phosphate (lysophosphatidic acid or LPA). The next three steps are localized to the endoplasmic reticulum membrane. The enzyme 1-acyl-sn-glycerol-3-phosphate acyltransferase converts LPA into phosphatidic acid (1,2-diacyl-sn-glycerol 3-phosphate) by esterifying an acyl-group to the sn-2 position of the glycerol backbone. Next, magnesium-dependent phosphatidate phosphatase catalyzes the conversion of phosphatidic acid into diacylglycerol. Last, the enzyme diacylglycerol O-acyltransferase synthesizes triacylglycerol from diacylglycerol and a fatty acyl-CoA.